modelKMX_SOD (edkerk/pcSecYeastSpecies): Reactions with no subsystem (part 69 of 106)
Organism: an organism or community that the file does not name
17127 reactions and 738 genes.

14918. r_KLMA_20050_peptide_translation
   691 ATP + 1382 H2O + 691 GTP + 11 Val-tRNA(Val) + 21 Ile-tRNA(Ile) + 25 Leu-tRNA(Leu) + 5 Trp-tRNA(Trp) + 12 Met-tRNA(Met) + 3 Cys-tRNA(Cys) + 14 His-tRNA(His) + 20 Tyr-tRNA(Tyr) + 17 Ala-tRNA(Ala) + 17 Asn-tRNA(Asn) + 18 Gln-tRNA(Gln) + 18 Gly-tRNA(Gly) + 32 Lys-tRNA(Lys) + 15 Phe-tRNA(Phe) + 12 Pro-tRNA(Pro) + 22 Ser-tRNA(Ser) + 10 Thr-tRNA(Thr) + 29 Asp-tRNA(Asp) + 15 s_0428 + 29 s_0748 -> 1382 H+ + 691 ADP + 1382 phosphate + 691 GDP + 11 tRNA(Val), cytoplasmic + 21 tRNA(Ile), cytoplasmic + 25 tRNA(Leu), cytoplasmic + 5 tRNA(Trp), cytoplasmic + 12 tRNA(Met), cytoplasmic + 3 tRNA(Cys), cytoplasmic + 14 tRNA(His), cytoplasmic + 20 tRNA(Tyr), cytoplasmic + 17 tRNA(Ala), cytoplasmic + 17 tRNA(Asn), cytoplasmic + 18 tRNA(Gln), cytoplasmic + 18 tRNA(Gly), cytoplasmic + 32 tRNA(Lys), cytoplasmic + 15 tRNA(Phe), cytoplasmic + 12 tRNA(Pro), cytoplasmic + 22 tRNA(Ser), cytoplasmic + 10 tRNA(Thr), cytoplasmic + 29 tRNA(Asp), cytoplasmic + KLMA 20050 peptide + 15 s_1583 + 29 s_1591  (cytoplasm)

14919. r_KLMA_20057_peptide_translation
   617 ATP + 1234 H2O + 617 GTP + 21 Val-tRNA(Val) + 15 Ile-tRNA(Ile) + 29 Leu-tRNA(Leu) + 4 Trp-tRNA(Trp) + 6 Met-tRNA(Met) + 4 Cys-tRNA(Cys) + 7 His-tRNA(His) + 17 Tyr-tRNA(Tyr) + 18 Ala-tRNA(Ala) + 16 Asn-tRNA(Asn) + 7 Gln-tRNA(Gln) + 13 Gly-tRNA(Gly) + 34 Lys-tRNA(Lys) + 14 Phe-tRNA(Phe) + 13 Pro-tRNA(Pro) + 21 Ser-tRNA(Ser) + 27 Thr-tRNA(Thr) + 25 Asp-tRNA(Asp) + 6 s_0428 + 11 s_0748 -> 1234 H+ + 617 ADP + 1234 phosphate + 617 GDP + 21 tRNA(Val), cytoplasmic + 15 tRNA(Ile), cytoplasmic + 29 tRNA(Leu), cytoplasmic + 4 tRNA(Trp), cytoplasmic + 6 tRNA(Met), cytoplasmic + 4 tRNA(Cys), cytoplasmic + 7 tRNA(His), cytoplasmic + 17 tRNA(Tyr), cytoplasmic + 18 tRNA(Ala), cytoplasmic + 16 tRNA(Asn), cytoplasmic + 7 tRNA(Gln), cytoplasmic + 13 tRNA(Gly), cytoplasmic + 34 tRNA(Lys), cytoplasmic + 14 tRNA(Phe), cytoplasmic + 13 tRNA(Pro), cytoplasmic + 21 tRNA(Ser), cytoplasmic + 27 tRNA(Thr), cytoplasmic + 25 tRNA(Asp), cytoplasmic + KLMA 20057 peptide + 6 s_1583 + 11 s_1591  (cytoplasm)

14920. r_KLMA_20062_peptide_translation
   587 ATP + 1174 H2O + 587 GTP + 19 Val-tRNA(Val) + 22 Ile-tRNA(Ile) + 22 Leu-tRNA(Leu) + 7 Trp-tRNA(Trp) + 7 Met-tRNA(Met) + 5 Cys-tRNA(Cys) + 8 His-tRNA(His) + 10 Tyr-tRNA(Tyr) + 13 Ala-tRNA(Ala) + 13 Asn-tRNA(Asn) + 13 Gln-tRNA(Gln) + 18 Gly-tRNA(Gly) + 20 Lys-tRNA(Lys) + 12 Phe-tRNA(Phe) + 19 Pro-tRNA(Pro) + 12 Ser-tRNA(Ser) + 18 Thr-tRNA(Thr) + 24 Asp-tRNA(Asp) + 13 s_0428 + 18 s_0748 -> 1174 H+ + 587 ADP + 1174 phosphate + 587 GDP + 19 tRNA(Val), cytoplasmic + 22 tRNA(Ile), cytoplasmic + 22 tRNA(Leu), cytoplasmic + 7 tRNA(Trp), cytoplasmic + 7 tRNA(Met), cytoplasmic + 5 tRNA(Cys), cytoplasmic + 8 tRNA(His), cytoplasmic + 10 tRNA(Tyr), cytoplasmic + 13 tRNA(Ala), cytoplasmic + 13 tRNA(Asn), cytoplasmic + 13 tRNA(Gln), cytoplasmic + 18 tRNA(Gly), cytoplasmic + 20 tRNA(Lys), cytoplasmic + 12 tRNA(Phe), cytoplasmic + 19 tRNA(Pro), cytoplasmic + 12 tRNA(Ser), cytoplasmic + 18 tRNA(Thr), cytoplasmic + 24 tRNA(Asp), cytoplasmic + KLMA 20062 peptide + 13 s_1583 + 18 s_1591  (cytoplasm)

14921. r_KLMA_20074_peptide_translation
   2265 ATP + 4530 H2O + 2265 GTP + 92 Val-tRNA(Val) + 61 Ile-tRNA(Ile) + 95 Leu-tRNA(Leu) + 13 Trp-tRNA(Trp) + 25 Met-tRNA(Met) + 11 Cys-tRNA(Cys) + 34 His-tRNA(His) + 26 Tyr-tRNA(Tyr) + 62 Ala-tRNA(Ala) + 60 Asn-tRNA(Asn) + 49 Gln-tRNA(Gln) + 68 Gly-tRNA(Gly) + 61 Lys-tRNA(Lys) + 50 Phe-tRNA(Phe) + 61 Pro-tRNA(Pro) + 134 Ser-tRNA(Ser) + 43 Thr-tRNA(Thr) + 55 Asp-tRNA(Asp) + 50 s_0428 + 82 s_0748 -> 4530 H+ + 2265 ADP + 4530 phosphate + 2265 GDP + 92 tRNA(Val), cytoplasmic + 61 tRNA(Ile), cytoplasmic + 95 tRNA(Leu), cytoplasmic + 13 tRNA(Trp), cytoplasmic + 25 tRNA(Met), cytoplasmic + 11 tRNA(Cys), cytoplasmic + 34 tRNA(His), cytoplasmic + 26 tRNA(Tyr), cytoplasmic + 62 tRNA(Ala), cytoplasmic + 60 tRNA(Asn), cytoplasmic + 49 tRNA(Gln), cytoplasmic + 68 tRNA(Gly), cytoplasmic + 61 tRNA(Lys), cytoplasmic + 50 tRNA(Phe), cytoplasmic + 61 tRNA(Pro), cytoplasmic + 134 tRNA(Ser), cytoplasmic + 43 tRNA(Thr), cytoplasmic + 55 tRNA(Asp), cytoplasmic + KLMA 20074 peptide + 50 s_1583 + 82 s_1591  (cytoplasm)

14922. r_KLMA_20085_peptide_translation
   425 ATP + 850 H2O + 425 GTP + 23 Val-tRNA(Val) + 25 Ile-tRNA(Ile) + 20 Leu-tRNA(Leu) + 4 Trp-tRNA(Trp) + 6 Met-tRNA(Met) + 3 Cys-tRNA(Cys) + 2 His-tRNA(His) + 8 Tyr-tRNA(Tyr) + 21 Ala-tRNA(Ala) + 7 Asn-tRNA(Asn) + 23 Gly-tRNA(Gly) + 11 Lys-tRNA(Lys) + 11 Phe-tRNA(Phe) + 3 Pro-tRNA(Pro) + 19 Ser-tRNA(Ser) + 14 Thr-tRNA(Thr) + 3 Asp-tRNA(Asp) + 3 s_0428 + 6 s_0748 -> 850 H+ + 425 ADP + 850 phosphate + 425 GDP + 23 tRNA(Val), cytoplasmic + 25 tRNA(Ile), cytoplasmic + 20 tRNA(Leu), cytoplasmic + 4 tRNA(Trp), cytoplasmic + 6 tRNA(Met), cytoplasmic + 3 tRNA(Cys), cytoplasmic + 2 tRNA(His), cytoplasmic + 8 tRNA(Tyr), cytoplasmic + 21 tRNA(Ala), cytoplasmic + 7 tRNA(Asn), cytoplasmic + 23 tRNA(Gly), cytoplasmic + 11 tRNA(Lys), cytoplasmic + 11 tRNA(Phe), cytoplasmic + 3 tRNA(Pro), cytoplasmic + 19 tRNA(Ser), cytoplasmic + 14 tRNA(Thr), cytoplasmic + 3 tRNA(Asp), cytoplasmic + KLMA 20085 peptide + 3 s_1583 + 6 s_1591  (cytoplasm)

14923. r_KLMA_20086_peptide_translation
   717 ATP + 1434 H2O + 717 GTP + 21 Val-tRNA(Val) + 25 Ile-tRNA(Ile) + 43 Leu-tRNA(Leu) + 2 Trp-tRNA(Trp) + 8 Met-tRNA(Met) + 6 Cys-tRNA(Cys) + 6 His-tRNA(His) + 11 Tyr-tRNA(Tyr) + 26 Ala-tRNA(Ala) + 17 Asn-tRNA(Asn) + 11 Gln-tRNA(Gln) + 28 Gly-tRNA(Gly) + 12 Lys-tRNA(Lys) + 10 Phe-tRNA(Phe) + 28 Pro-tRNA(Pro) + 22 Ser-tRNA(Ser) + 27 Thr-tRNA(Thr) + 22 Asp-tRNA(Asp) + 17 s_0428 + 16 s_0748 -> 1434 H+ + 717 ADP + 1434 phosphate + 717 GDP + 21 tRNA(Val), cytoplasmic + 25 tRNA(Ile), cytoplasmic + 43 tRNA(Leu), cytoplasmic + 2 tRNA(Trp), cytoplasmic + 8 tRNA(Met), cytoplasmic + 6 tRNA(Cys), cytoplasmic + 6 tRNA(His), cytoplasmic + 11 tRNA(Tyr), cytoplasmic + 26 tRNA(Ala), cytoplasmic + 17 tRNA(Asn), cytoplasmic + 11 tRNA(Gln), cytoplasmic + 28 tRNA(Gly), cytoplasmic + 12 tRNA(Lys), cytoplasmic + 10 tRNA(Phe), cytoplasmic + 28 tRNA(Pro), cytoplasmic + 22 tRNA(Ser), cytoplasmic + 27 tRNA(Thr), cytoplasmic + 22 tRNA(Asp), cytoplasmic + KLMA 20086 peptide + 17 s_1583 + 16 s_1591  (cytoplasm)

14924. r_KLMA_20093_peptide_translation
   501 ATP + 1002 H2O + 501 GTP + 14 Val-tRNA(Val) + 18 Ile-tRNA(Ile) + 24 Leu-tRNA(Leu) + 2 Trp-tRNA(Trp) + 6 Met-tRNA(Met) + 3 Cys-tRNA(Cys) + 5 His-tRNA(His) + 5 Tyr-tRNA(Tyr) + 19 Ala-tRNA(Ala) + 11 Asn-tRNA(Asn) + 5 Gln-tRNA(Gln) + 13 Gly-tRNA(Gly) + 19 Lys-tRNA(Lys) + 9 Phe-tRNA(Phe) + 10 Pro-tRNA(Pro) + 18 Ser-tRNA(Ser) + 20 Thr-tRNA(Thr) + 21 Asp-tRNA(Asp) + 11 s_0428 + 17 s_0748 -> 1002 H+ + 501 ADP + 1002 phosphate + 501 GDP + 14 tRNA(Val), cytoplasmic + 18 tRNA(Ile), cytoplasmic + 24 tRNA(Leu), cytoplasmic + 2 tRNA(Trp), cytoplasmic + 6 tRNA(Met), cytoplasmic + 3 tRNA(Cys), cytoplasmic + 5 tRNA(His), cytoplasmic + 5 tRNA(Tyr), cytoplasmic + 19 tRNA(Ala), cytoplasmic + 11 tRNA(Asn), cytoplasmic + 5 tRNA(Gln), cytoplasmic + 13 tRNA(Gly), cytoplasmic + 19 tRNA(Lys), cytoplasmic + 9 tRNA(Phe), cytoplasmic + 10 tRNA(Pro), cytoplasmic + 18 tRNA(Ser), cytoplasmic + 20 tRNA(Thr), cytoplasmic + 21 tRNA(Asp), cytoplasmic + KLMA 20093 peptide + 11 s_1583 + 17 s_1591  (cytoplasm)

14925. r_KLMA_20098_peptide_translation
   523 ATP + 1046 H2O + 523 GTP + 16 Val-tRNA(Val) + 13 Ile-tRNA(Ile) + 29 Leu-tRNA(Leu) + 6 Trp-tRNA(Trp) + 4 Met-tRNA(Met) + 6 His-tRNA(His) + 7 Tyr-tRNA(Tyr) + 32 Ala-tRNA(Ala) + 10 Asn-tRNA(Asn) + 9 Gln-tRNA(Gln) + 12 Gly-tRNA(Gly) + 25 Lys-tRNA(Lys) + 5 Phe-tRNA(Phe) + 16 Pro-tRNA(Pro) + 16 Ser-tRNA(Ser) + 10 Thr-tRNA(Thr) + 17 Asp-tRNA(Asp) + 11 s_0428 + 17 s_0748 -> 1046 H+ + 523 ADP + 1046 phosphate + 523 GDP + 16 tRNA(Val), cytoplasmic + 13 tRNA(Ile), cytoplasmic + 29 tRNA(Leu), cytoplasmic + 6 tRNA(Trp), cytoplasmic + 4 tRNA(Met), cytoplasmic + 6 tRNA(His), cytoplasmic + 7 tRNA(Tyr), cytoplasmic + 32 tRNA(Ala), cytoplasmic + 10 tRNA(Asn), cytoplasmic + 9 tRNA(Gln), cytoplasmic + 12 tRNA(Gly), cytoplasmic + 25 tRNA(Lys), cytoplasmic + 5 tRNA(Phe), cytoplasmic + 16 tRNA(Pro), cytoplasmic + 16 tRNA(Ser), cytoplasmic + 10 tRNA(Thr), cytoplasmic + 17 tRNA(Asp), cytoplasmic + KLMA 20098 peptide + 11 s_1583 + 17 s_1591  (cytoplasm)

14926. r_KLMA_20099_peptide_translation
   557 ATP + 1114 H2O + 557 GTP + 18 Val-tRNA(Val) + 18 Ile-tRNA(Ile) + 30 Leu-tRNA(Leu) + 5 Trp-tRNA(Trp) + 7 Met-tRNA(Met) + 2 Cys-tRNA(Cys) + 4 His-tRNA(His) + 11 Tyr-tRNA(Tyr) + 22 Ala-tRNA(Ala) + 10 Asn-tRNA(Asn) + 12 Gln-tRNA(Gln) + 29 Gly-tRNA(Gly) + 13 Lys-tRNA(Lys) + 23 Phe-tRNA(Phe) + 12 Pro-tRNA(Pro) + 14 Ser-tRNA(Ser) + 25 Thr-tRNA(Thr) + 8 Asp-tRNA(Asp) + 4 s_0428 + 11 s_0748 -> 1114 H+ + 557 ADP + 1114 phosphate + 557 GDP + 18 tRNA(Val), cytoplasmic + 18 tRNA(Ile), cytoplasmic + 30 tRNA(Leu), cytoplasmic + 5 tRNA(Trp), cytoplasmic + 7 tRNA(Met), cytoplasmic + 2 tRNA(Cys), cytoplasmic + 4 tRNA(His), cytoplasmic + 11 tRNA(Tyr), cytoplasmic + 22 tRNA(Ala), cytoplasmic + 10 tRNA(Asn), cytoplasmic + 12 tRNA(Gln), cytoplasmic + 29 tRNA(Gly), cytoplasmic + 13 tRNA(Lys), cytoplasmic + 23 tRNA(Phe), cytoplasmic + 12 tRNA(Pro), cytoplasmic + 14 tRNA(Ser), cytoplasmic + 25 tRNA(Thr), cytoplasmic + 8 tRNA(Asp), cytoplasmic + KLMA 20099 peptide + 4 s_1583 + 11 s_1591  (cytoplasm)

14927. r_KLMA_20105_peptide_translation
   961 ATP + 1922 H2O + 961 GTP + 32 Val-tRNA(Val) + 20 Ile-tRNA(Ile) + 62 Leu-tRNA(Leu) + 6 Trp-tRNA(Trp) + 5 Met-tRNA(Met) + Cys-tRNA(Cys) + 13 His-tRNA(His) + 19 Tyr-tRNA(Tyr) + 37 Ala-tRNA(Ala) + 17 Asn-tRNA(Asn) + 17 Gln-tRNA(Gln) + 40 Gly-tRNA(Gly) + 40 Lys-tRNA(Lys) + 18 Phe-tRNA(Phe) + 22 Pro-tRNA(Pro) + 33 Ser-tRNA(Ser) + 21 Thr-tRNA(Thr) + 20 Asp-tRNA(Asp) + 21 s_0428 + 36 s_0748 -> 1922 H+ + 961 ADP + 1922 phosphate + 961 GDP + 32 tRNA(Val), cytoplasmic + 20 tRNA(Ile), cytoplasmic + 62 tRNA(Leu), cytoplasmic + 6 tRNA(Trp), cytoplasmic + 5 tRNA(Met), cytoplasmic + tRNA(Cys), cytoplasmic + 13 tRNA(His), cytoplasmic + 19 tRNA(Tyr), cytoplasmic + 37 tRNA(Ala), cytoplasmic + 17 tRNA(Asn), cytoplasmic + 17 tRNA(Gln), cytoplasmic + 40 tRNA(Gly), cytoplasmic + 40 tRNA(Lys), cytoplasmic + 18 tRNA(Phe), cytoplasmic + 22 tRNA(Pro), cytoplasmic + 33 tRNA(Ser), cytoplasmic + 21 tRNA(Thr), cytoplasmic + 20 tRNA(Asp), cytoplasmic + KLMA 20105 peptide + 21 s_1583 + 36 s_1591  (cytoplasm)

14928. r_KLMA_20110_peptide_translation
   1555 ATP + 3110 H2O + 1555 GTP + 46 Val-tRNA(Val) + 55 Ile-tRNA(Ile) + 89 Leu-tRNA(Leu) + Trp-tRNA(Trp) + 14 Met-tRNA(Met) + 9 Cys-tRNA(Cys) + 13 His-tRNA(His) + 22 Tyr-tRNA(Tyr) + 37 Ala-tRNA(Ala) + 53 Asn-tRNA(Asn) + 36 Gln-tRNA(Gln) + 39 Gly-tRNA(Gly) + 53 Lys-tRNA(Lys) + 22 Phe-tRNA(Phe) + 33 Pro-tRNA(Pro) + 60 Ser-tRNA(Ser) + 37 Thr-tRNA(Thr) + 51 Asp-tRNA(Asp) + 42 s_0428 + 65 s_0748 -> 3110 H+ + 1555 ADP + 3110 phosphate + 1555 GDP + 46 tRNA(Val), cytoplasmic + 55 tRNA(Ile), cytoplasmic + 89 tRNA(Leu), cytoplasmic + tRNA(Trp), cytoplasmic + 14 tRNA(Met), cytoplasmic + 9 tRNA(Cys), cytoplasmic + 13 tRNA(His), cytoplasmic + 22 tRNA(Tyr), cytoplasmic + 37 tRNA(Ala), cytoplasmic + 53 tRNA(Asn), cytoplasmic + 36 tRNA(Gln), cytoplasmic + 39 tRNA(Gly), cytoplasmic + 53 tRNA(Lys), cytoplasmic + 22 tRNA(Phe), cytoplasmic + 33 tRNA(Pro), cytoplasmic + 60 tRNA(Ser), cytoplasmic + 37 tRNA(Thr), cytoplasmic + 51 tRNA(Asp), cytoplasmic + KLMA 20110 peptide + 42 s_1583 + 65 s_1591  (cytoplasm)

14929. r_KLMA_20114_peptide_translation
   923 ATP + 1846 H2O + 923 GTP + 37 Val-tRNA(Val) + 31 Ile-tRNA(Ile) + 45 Leu-tRNA(Leu) + 5 Trp-tRNA(Trp) + 9 Met-tRNA(Met) + 2 Cys-tRNA(Cys) + 14 His-tRNA(His) + 24 Tyr-tRNA(Tyr) + 29 Ala-tRNA(Ala) + 21 Asn-tRNA(Asn) + 15 Gln-tRNA(Gln) + 19 Gly-tRNA(Gly) + 28 Lys-tRNA(Lys) + 23 Phe-tRNA(Phe) + 22 Pro-tRNA(Pro) + 43 Ser-tRNA(Ser) + 31 Thr-tRNA(Thr) + 23 Asp-tRNA(Asp) + 12 s_0428 + 28 s_0748 -> 1846 H+ + 923 ADP + 1846 phosphate + 923 GDP + 37 tRNA(Val), cytoplasmic + 31 tRNA(Ile), cytoplasmic + 45 tRNA(Leu), cytoplasmic + 5 tRNA(Trp), cytoplasmic + 9 tRNA(Met), cytoplasmic + 2 tRNA(Cys), cytoplasmic + 14 tRNA(His), cytoplasmic + 24 tRNA(Tyr), cytoplasmic + 29 tRNA(Ala), cytoplasmic + 21 tRNA(Asn), cytoplasmic + 15 tRNA(Gln), cytoplasmic + 19 tRNA(Gly), cytoplasmic + 28 tRNA(Lys), cytoplasmic + 23 tRNA(Phe), cytoplasmic + 22 tRNA(Pro), cytoplasmic + 43 tRNA(Ser), cytoplasmic + 31 tRNA(Thr), cytoplasmic + 23 tRNA(Asp), cytoplasmic + KLMA 20114 peptide + 12 s_1583 + 28 s_1591  (cytoplasm)

14930. r_KLMA_20129_peptide_translation
   583 ATP + 1166 H2O + 583 GTP + 25 Val-tRNA(Val) + 19 Ile-tRNA(Ile) + 29 Leu-tRNA(Leu) + 3 Trp-tRNA(Trp) + 10 Met-tRNA(Met) + 4 His-tRNA(His) + 10 Tyr-tRNA(Tyr) + 17 Ala-tRNA(Ala) + 15 Asn-tRNA(Asn) + 8 Gln-tRNA(Gln) + 30 Gly-tRNA(Gly) + 17 Lys-tRNA(Lys) + 17 Phe-tRNA(Phe) + 10 Pro-tRNA(Pro) + 27 Ser-tRNA(Ser) + 12 Thr-tRNA(Thr) + 19 Asp-tRNA(Asp) + 5 s_0428 + 14 s_0748 -> 1166 H+ + 583 ADP + 1166 phosphate + 583 GDP + 25 tRNA(Val), cytoplasmic + 19 tRNA(Ile), cytoplasmic + 29 tRNA(Leu), cytoplasmic + 3 tRNA(Trp), cytoplasmic + 10 tRNA(Met), cytoplasmic + 4 tRNA(His), cytoplasmic + 10 tRNA(Tyr), cytoplasmic + 17 tRNA(Ala), cytoplasmic + 15 tRNA(Asn), cytoplasmic + 8 tRNA(Gln), cytoplasmic + 30 tRNA(Gly), cytoplasmic + 17 tRNA(Lys), cytoplasmic + 17 tRNA(Phe), cytoplasmic + 10 tRNA(Pro), cytoplasmic + 27 tRNA(Ser), cytoplasmic + 12 tRNA(Thr), cytoplasmic + 19 tRNA(Asp), cytoplasmic + KLMA 20129 peptide + 5 s_1583 + 14 s_1591  (cytoplasm)

14931. r_KLMA_20151_peptide_translation
   1133 ATP + 2266 H2O + 1133 GTP + 32 Val-tRNA(Val) + 45 Ile-tRNA(Ile) + 74 Leu-tRNA(Leu) + 10 Trp-tRNA(Trp) + 15 Met-tRNA(Met) + 10 Cys-tRNA(Cys) + 16 His-tRNA(His) + 21 Tyr-tRNA(Tyr) + 32 Ala-tRNA(Ala) + 20 Asn-tRNA(Asn) + 18 Gln-tRNA(Gln) + 44 Gly-tRNA(Gly) + 19 Lys-tRNA(Lys) + 35 Phe-tRNA(Phe) + 16 Pro-tRNA(Pro) + 59 Ser-tRNA(Ser) + 46 Thr-tRNA(Thr) + 18 Asp-tRNA(Asp) + 18 s_0428 + 18 s_0748 -> 2266 H+ + 1133 ADP + 2266 phosphate + 1133 GDP + 32 tRNA(Val), cytoplasmic + 45 tRNA(Ile), cytoplasmic + 74 tRNA(Leu), cytoplasmic + 10 tRNA(Trp), cytoplasmic + 15 tRNA(Met), cytoplasmic + 10 tRNA(Cys), cytoplasmic + 16 tRNA(His), cytoplasmic + 21 tRNA(Tyr), cytoplasmic + 32 tRNA(Ala), cytoplasmic + 20 tRNA(Asn), cytoplasmic + 18 tRNA(Gln), cytoplasmic + 44 tRNA(Gly), cytoplasmic + 19 tRNA(Lys), cytoplasmic + 35 tRNA(Phe), cytoplasmic + 16 tRNA(Pro), cytoplasmic + 59 tRNA(Ser), cytoplasmic + 46 tRNA(Thr), cytoplasmic + 18 tRNA(Asp), cytoplasmic + KLMA 20151 peptide + 18 s_1583 + 18 s_1591  (cytoplasm)

14932. r_KLMA_20153_peptide_translation
   859 ATP + 1718 H2O + 859 GTP + 34 Val-tRNA(Val) + 21 Ile-tRNA(Ile) + 48 Leu-tRNA(Leu) + 10 Trp-tRNA(Trp) + 14 Met-tRNA(Met) + 6 Cys-tRNA(Cys) + 7 His-tRNA(His) + 20 Tyr-tRNA(Tyr) + 21 Ala-tRNA(Ala) + 33 Asn-tRNA(Asn) + 20 Gln-tRNA(Gln) + 27 Gly-tRNA(Gly) + 22 Lys-tRNA(Lys) + 12 Phe-tRNA(Phe) + 21 Pro-tRNA(Pro) + 35 Ser-tRNA(Ser) + 18 Thr-tRNA(Thr) + 26 Asp-tRNA(Asp) + 16 s_0428 + 18 s_0748 -> 1718 H+ + 859 ADP + 1718 phosphate + 859 GDP + 34 tRNA(Val), cytoplasmic + 21 tRNA(Ile), cytoplasmic + 48 tRNA(Leu), cytoplasmic + 10 tRNA(Trp), cytoplasmic + 14 tRNA(Met), cytoplasmic + 6 tRNA(Cys), cytoplasmic + 7 tRNA(His), cytoplasmic + 20 tRNA(Tyr), cytoplasmic + 21 tRNA(Ala), cytoplasmic + 33 tRNA(Asn), cytoplasmic + 20 tRNA(Gln), cytoplasmic + 27 tRNA(Gly), cytoplasmic + 22 tRNA(Lys), cytoplasmic + 12 tRNA(Phe), cytoplasmic + 21 tRNA(Pro), cytoplasmic + 35 tRNA(Ser), cytoplasmic + 18 tRNA(Thr), cytoplasmic + 26 tRNA(Asp), cytoplasmic + KLMA 20153 peptide + 16 s_1583 + 18 s_1591  (cytoplasm)

14933. r_KLMA_20155_peptide_translation
   1415 ATP + 2830 H2O + 1415 GTP + 46 Val-tRNA(Val) + 51 Ile-tRNA(Ile) + 79 Leu-tRNA(Leu) + 3 Trp-tRNA(Trp) + 13 Met-tRNA(Met) + 16 Cys-tRNA(Cys) + 23 His-tRNA(His) + 17 Tyr-tRNA(Tyr) + 40 Ala-tRNA(Ala) + 32 Asn-tRNA(Asn) + 26 Gln-tRNA(Gln) + 45 Gly-tRNA(Gly) + 42 Lys-tRNA(Lys) + 25 Phe-tRNA(Phe) + 25 Pro-tRNA(Pro) + 53 Ser-tRNA(Ser) + 40 Thr-tRNA(Thr) + 40 Asp-tRNA(Asp) + 36 s_0428 + 55 s_0748 -> 2830 H+ + 1415 ADP + 2830 phosphate + 1415 GDP + 46 tRNA(Val), cytoplasmic + 51 tRNA(Ile), cytoplasmic + 79 tRNA(Leu), cytoplasmic + 3 tRNA(Trp), cytoplasmic + 13 tRNA(Met), cytoplasmic + 16 tRNA(Cys), cytoplasmic + 23 tRNA(His), cytoplasmic + 17 tRNA(Tyr), cytoplasmic + 40 tRNA(Ala), cytoplasmic + 32 tRNA(Asn), cytoplasmic + 26 tRNA(Gln), cytoplasmic + 45 tRNA(Gly), cytoplasmic + 42 tRNA(Lys), cytoplasmic + 25 tRNA(Phe), cytoplasmic + 25 tRNA(Pro), cytoplasmic + 53 tRNA(Ser), cytoplasmic + 40 tRNA(Thr), cytoplasmic + 40 tRNA(Asp), cytoplasmic + KLMA 20155 peptide + 36 s_1583 + 55 s_1591  (cytoplasm)

14934. r_KLMA_20158_peptide_translation
   761 ATP + 1522 H2O + 761 GTP + 37 Val-tRNA(Val) + 22 Ile-tRNA(Ile) + 32 Leu-tRNA(Leu) + 4 Trp-tRNA(Trp) + 7 Met-tRNA(Met) + 6 Cys-tRNA(Cys) + 7 His-tRNA(His) + 14 Tyr-tRNA(Tyr) + 34 Ala-tRNA(Ala) + 11 Asn-tRNA(Asn) + 12 Gln-tRNA(Gln) + 43 Gly-tRNA(Gly) + 27 Lys-tRNA(Lys) + 12 Phe-tRNA(Phe) + 17 Pro-tRNA(Pro) + 28 Ser-tRNA(Ser) + 18 Thr-tRNA(Thr) + 16 Asp-tRNA(Asp) + 11 s_0428 + 22 s_0748 -> 1522 H+ + 761 ADP + 1522 phosphate + 761 GDP + 37 tRNA(Val), cytoplasmic + 22 tRNA(Ile), cytoplasmic + 32 tRNA(Leu), cytoplasmic + 4 tRNA(Trp), cytoplasmic + 7 tRNA(Met), cytoplasmic + 6 tRNA(Cys), cytoplasmic + 7 tRNA(His), cytoplasmic + 14 tRNA(Tyr), cytoplasmic + 34 tRNA(Ala), cytoplasmic + 11 tRNA(Asn), cytoplasmic + 12 tRNA(Gln), cytoplasmic + 43 tRNA(Gly), cytoplasmic + 27 tRNA(Lys), cytoplasmic + 12 tRNA(Phe), cytoplasmic + 17 tRNA(Pro), cytoplasmic + 28 tRNA(Ser), cytoplasmic + 18 tRNA(Thr), cytoplasmic + 16 tRNA(Asp), cytoplasmic + KLMA 20158 peptide + 11 s_1583 + 22 s_1591  (cytoplasm)

14935. r_KLMA_20165_peptide_translation
   457 ATP + 914 H2O + 457 GTP + 13 Val-tRNA(Val) + 14 Ile-tRNA(Ile) + 23 Leu-tRNA(Leu) + 2 Trp-tRNA(Trp) + 9 Met-tRNA(Met) + 4 Cys-tRNA(Cys) + 5 His-tRNA(His) + 3 Tyr-tRNA(Tyr) + 14 Ala-tRNA(Ala) + 7 Asn-tRNA(Asn) + 9 Gln-tRNA(Gln) + 16 Gly-tRNA(Gly) + 24 Lys-tRNA(Lys) + 5 Phe-tRNA(Phe) + 16 Pro-tRNA(Pro) + 12 Ser-tRNA(Ser) + 10 Thr-tRNA(Thr) + 18 Asp-tRNA(Asp) + 9 s_0428 + 15 s_0748 -> 914 H+ + 457 ADP + 914 phosphate + 457 GDP + 13 tRNA(Val), cytoplasmic + 14 tRNA(Ile), cytoplasmic + 23 tRNA(Leu), cytoplasmic + 2 tRNA(Trp), cytoplasmic + 9 tRNA(Met), cytoplasmic + 4 tRNA(Cys), cytoplasmic + 5 tRNA(His), cytoplasmic + 3 tRNA(Tyr), cytoplasmic + 14 tRNA(Ala), cytoplasmic + 7 tRNA(Asn), cytoplasmic + 9 tRNA(Gln), cytoplasmic + 16 tRNA(Gly), cytoplasmic + 24 tRNA(Lys), cytoplasmic + 5 tRNA(Phe), cytoplasmic + 16 tRNA(Pro), cytoplasmic + 12 tRNA(Ser), cytoplasmic + 10 tRNA(Thr), cytoplasmic + 18 tRNA(Asp), cytoplasmic + KLMA 20165 peptide + 9 s_1583 + 15 s_1591  (cytoplasm)

14936. r_KLMA_20172_peptide_translation
   829 ATP + 1658 H2O + 829 GTP + 25 Val-tRNA(Val) + 17 Ile-tRNA(Ile) + 33 Leu-tRNA(Leu) + 3 Trp-tRNA(Trp) + 18 Met-tRNA(Met) + 7 Cys-tRNA(Cys) + 8 His-tRNA(His) + 21 Tyr-tRNA(Tyr) + 44 Ala-tRNA(Ala) + 14 Asn-tRNA(Asn) + 15 Gln-tRNA(Gln) + 39 Gly-tRNA(Gly) + 25 Lys-tRNA(Lys) + 17 Phe-tRNA(Phe) + 13 Pro-tRNA(Pro) + 25 Ser-tRNA(Ser) + 21 Thr-tRNA(Thr) + 21 Asp-tRNA(Asp) + 21 s_0428 + 27 s_0748 -> 1658 H+ + 829 ADP + 1658 phosphate + 829 GDP + 25 tRNA(Val), cytoplasmic + 17 tRNA(Ile), cytoplasmic + 33 tRNA(Leu), cytoplasmic + 3 tRNA(Trp), cytoplasmic + 18 tRNA(Met), cytoplasmic + 7 tRNA(Cys), cytoplasmic + 8 tRNA(His), cytoplasmic + 21 tRNA(Tyr), cytoplasmic + 44 tRNA(Ala), cytoplasmic + 14 tRNA(Asn), cytoplasmic + 15 tRNA(Gln), cytoplasmic + 39 tRNA(Gly), cytoplasmic + 25 tRNA(Lys), cytoplasmic + 17 tRNA(Phe), cytoplasmic + 13 tRNA(Pro), cytoplasmic + 25 tRNA(Ser), cytoplasmic + 21 tRNA(Thr), cytoplasmic + 21 tRNA(Asp), cytoplasmic + KLMA 20172 peptide + 21 s_1583 + 27 s_1591  (cytoplasm)

14937. r_KLMA_20181_peptide_translation
   741 ATP + 1482 H2O + 741 GTP + 29 Val-tRNA(Val) + 21 Ile-tRNA(Ile) + 35 Leu-tRNA(Leu) + 8 Trp-tRNA(Trp) + 12 Met-tRNA(Met) + 8 Cys-tRNA(Cys) + 10 His-tRNA(His) + 10 Tyr-tRNA(Tyr) + 20 Ala-tRNA(Ala) + 14 Asn-tRNA(Asn) + 20 Gln-tRNA(Gln) + 30 Gly-tRNA(Gly) + 20 Lys-tRNA(Lys) + 20 Phe-tRNA(Phe) + 20 Pro-tRNA(Pro) + 13 Ser-tRNA(Ser) + 14 Thr-tRNA(Thr) + 17 Asp-tRNA(Asp) + 20 s_0428 + 29 s_0748 -> 1482 H+ + 741 ADP + 1482 phosphate + 741 GDP + 29 tRNA(Val), cytoplasmic + 21 tRNA(Ile), cytoplasmic + 35 tRNA(Leu), cytoplasmic + 8 tRNA(Trp), cytoplasmic + 12 tRNA(Met), cytoplasmic + 8 tRNA(Cys), cytoplasmic + 10 tRNA(His), cytoplasmic + 10 tRNA(Tyr), cytoplasmic + 20 tRNA(Ala), cytoplasmic + 14 tRNA(Asn), cytoplasmic + 20 tRNA(Gln), cytoplasmic + 30 tRNA(Gly), cytoplasmic + 20 tRNA(Lys), cytoplasmic + 20 tRNA(Phe), cytoplasmic + 20 tRNA(Pro), cytoplasmic + 13 tRNA(Ser), cytoplasmic + 14 tRNA(Thr), cytoplasmic + 17 tRNA(Asp), cytoplasmic + KLMA 20181 peptide + 20 s_1583 + 29 s_1591  (cytoplasm)

14938. r_KLMA_20193_peptide_translation
   1691 ATP + 3382 H2O + 1691 GTP + 45 Val-tRNA(Val) + 72 Ile-tRNA(Ile) + 95 Leu-tRNA(Leu) + 10 Trp-tRNA(Trp) + 20 Met-tRNA(Met) + 7 Cys-tRNA(Cys) + 19 His-tRNA(His) + 36 Tyr-tRNA(Tyr) + 40 Ala-tRNA(Ala) + 49 Asn-tRNA(Asn) + 32 Gln-tRNA(Gln) + 42 Gly-tRNA(Gly) + 55 Lys-tRNA(Lys) + 45 Phe-tRNA(Phe) + 26 Pro-tRNA(Pro) + 74 Ser-tRNA(Ser) + 39 Thr-tRNA(Thr) + 49 Asp-tRNA(Asp) + 53 s_0428 + 37 s_0748 -> 3382 H+ + 1691 ADP + 3382 phosphate + 1691 GDP + 45 tRNA(Val), cytoplasmic + 72 tRNA(Ile), cytoplasmic + 95 tRNA(Leu), cytoplasmic + 10 tRNA(Trp), cytoplasmic + 20 tRNA(Met), cytoplasmic + 7 tRNA(Cys), cytoplasmic + 19 tRNA(His), cytoplasmic + 36 tRNA(Tyr), cytoplasmic + 40 tRNA(Ala), cytoplasmic + 49 tRNA(Asn), cytoplasmic + 32 tRNA(Gln), cytoplasmic + 42 tRNA(Gly), cytoplasmic + 55 tRNA(Lys), cytoplasmic + 45 tRNA(Phe), cytoplasmic + 26 tRNA(Pro), cytoplasmic + 74 tRNA(Ser), cytoplasmic + 39 tRNA(Thr), cytoplasmic + 49 tRNA(Asp), cytoplasmic + KLMA 20193 peptide + 53 s_1583 + 37 s_1591  (cytoplasm)

14939. r_KLMA_20202_peptide_translation
   995 ATP + 1990 H2O + 995 GTP + 37 Val-tRNA(Val) + 29 Ile-tRNA(Ile) + 44 Leu-tRNA(Leu) + 9 Trp-tRNA(Trp) + 12 Met-tRNA(Met) + 4 Cys-tRNA(Cys) + 11 His-tRNA(His) + 15 Tyr-tRNA(Tyr) + 29 Ala-tRNA(Ala) + 27 Asn-tRNA(Asn) + 21 Gln-tRNA(Gln) + 41 Gly-tRNA(Gly) + 34 Lys-tRNA(Lys) + 22 Phe-tRNA(Phe) + 13 Pro-tRNA(Pro) + 40 Ser-tRNA(Ser) + 33 Thr-tRNA(Thr) + 20 Asp-tRNA(Asp) + 19 s_0428 + 37 s_0748 -> 1990 H+ + 995 ADP + 1990 phosphate + 995 GDP + 37 tRNA(Val), cytoplasmic + 29 tRNA(Ile), cytoplasmic + 44 tRNA(Leu), cytoplasmic + 9 tRNA(Trp), cytoplasmic + 12 tRNA(Met), cytoplasmic + 4 tRNA(Cys), cytoplasmic + 11 tRNA(His), cytoplasmic + 15 tRNA(Tyr), cytoplasmic + 29 tRNA(Ala), cytoplasmic + 27 tRNA(Asn), cytoplasmic + 21 tRNA(Gln), cytoplasmic + 41 tRNA(Gly), cytoplasmic + 34 tRNA(Lys), cytoplasmic + 22 tRNA(Phe), cytoplasmic + 13 tRNA(Pro), cytoplasmic + 40 tRNA(Ser), cytoplasmic + 33 tRNA(Thr), cytoplasmic + 20 tRNA(Asp), cytoplasmic + KLMA 20202 peptide + 19 s_1583 + 37 s_1591  (cytoplasm)

14940. r_KLMA_20208_peptide_translation
   843 ATP + 1686 H2O + 843 GTP + 30 Val-tRNA(Val) + 31 Ile-tRNA(Ile) + 30 Leu-tRNA(Leu) + 10 Trp-tRNA(Trp) + 8 Met-tRNA(Met) + 7 Cys-tRNA(Cys) + 7 His-tRNA(His) + 24 Tyr-tRNA(Tyr) + 25 Ala-tRNA(Ala) + 18 Asn-tRNA(Asn) + 11 Gln-tRNA(Gln) + 33 Gly-tRNA(Gly) + 29 Lys-tRNA(Lys) + 25 Phe-tRNA(Phe) + 23 Pro-tRNA(Pro) + 25 Ser-tRNA(Ser) + 25 Thr-tRNA(Thr) + 19 Asp-tRNA(Asp) + 20 s_0428 + 21 s_0748 -> 1686 H+ + 843 ADP + 1686 phosphate + 843 GDP + 30 tRNA(Val), cytoplasmic + 31 tRNA(Ile), cytoplasmic + 30 tRNA(Leu), cytoplasmic + 10 tRNA(Trp), cytoplasmic + 8 tRNA(Met), cytoplasmic + 7 tRNA(Cys), cytoplasmic + 7 tRNA(His), cytoplasmic + 24 tRNA(Tyr), cytoplasmic + 25 tRNA(Ala), cytoplasmic + 18 tRNA(Asn), cytoplasmic + 11 tRNA(Gln), cytoplasmic + 33 tRNA(Gly), cytoplasmic + 29 tRNA(Lys), cytoplasmic + 25 tRNA(Phe), cytoplasmic + 23 tRNA(Pro), cytoplasmic + 25 tRNA(Ser), cytoplasmic + 25 tRNA(Thr), cytoplasmic + 19 tRNA(Asp), cytoplasmic + KLMA 20208 peptide + 20 s_1583 + 21 s_1591  (cytoplasm)

14941. r_KLMA_20220_peptide_translation
   825 ATP + 1650 H2O + 825 GTP + 34 Val-tRNA(Val) + 26 Ile-tRNA(Ile) + 38 Leu-tRNA(Leu) + 11 Met-tRNA(Met) + 6 Cys-tRNA(Cys) + 5 His-tRNA(His) + 8 Tyr-tRNA(Tyr) + 42 Ala-tRNA(Ala) + 17 Asn-tRNA(Asn) + 16 Gln-tRNA(Gln) + 49 Gly-tRNA(Gly) + 30 Lys-tRNA(Lys) + 13 Phe-tRNA(Phe) + 15 Pro-tRNA(Pro) + 26 Ser-tRNA(Ser) + 21 Thr-tRNA(Thr) + 16 Asp-tRNA(Asp) + 14 s_0428 + 25 s_0748 -> 1650 H+ + 825 ADP + 1650 phosphate + 825 GDP + 34 tRNA(Val), cytoplasmic + 26 tRNA(Ile), cytoplasmic + 38 tRNA(Leu), cytoplasmic + 11 tRNA(Met), cytoplasmic + 6 tRNA(Cys), cytoplasmic + 5 tRNA(His), cytoplasmic + 8 tRNA(Tyr), cytoplasmic + 42 tRNA(Ala), cytoplasmic + 17 tRNA(Asn), cytoplasmic + 16 tRNA(Gln), cytoplasmic + 49 tRNA(Gly), cytoplasmic + 30 tRNA(Lys), cytoplasmic + 13 tRNA(Phe), cytoplasmic + 15 tRNA(Pro), cytoplasmic + 26 tRNA(Ser), cytoplasmic + 21 tRNA(Thr), cytoplasmic + 16 tRNA(Asp), cytoplasmic + KLMA 20220 peptide + 14 s_1583 + 25 s_1591  (cytoplasm)

14942. r_KLMA_20221_peptide_translation
   1111 ATP + 2222 H2O + 1111 GTP + 43 Val-tRNA(Val) + 58 Ile-tRNA(Ile) + 44 Leu-tRNA(Leu) + 16 Trp-tRNA(Trp) + 19 Met-tRNA(Met) + 10 Cys-tRNA(Cys) + 7 His-tRNA(His) + 34 Tyr-tRNA(Tyr) + 29 Ala-tRNA(Ala) + 30 Asn-tRNA(Asn) + 13 Gln-tRNA(Gln) + 48 Gly-tRNA(Gly) + 22 Lys-tRNA(Lys) + 31 Phe-tRNA(Phe) + 22 Pro-tRNA(Pro) + 54 Ser-tRNA(Ser) + 25 Thr-tRNA(Thr) + 16 Asp-tRNA(Asp) + 16 s_0428 + 18 s_0748 -> 2222 H+ + 1111 ADP + 2222 phosphate + 1111 GDP + 43 tRNA(Val), cytoplasmic + 58 tRNA(Ile), cytoplasmic + 44 tRNA(Leu), cytoplasmic + 16 tRNA(Trp), cytoplasmic + 19 tRNA(Met), cytoplasmic + 10 tRNA(Cys), cytoplasmic + 7 tRNA(His), cytoplasmic + 34 tRNA(Tyr), cytoplasmic + 29 tRNA(Ala), cytoplasmic + 30 tRNA(Asn), cytoplasmic + 13 tRNA(Gln), cytoplasmic + 48 tRNA(Gly), cytoplasmic + 22 tRNA(Lys), cytoplasmic + 31 tRNA(Phe), cytoplasmic + 22 tRNA(Pro), cytoplasmic + 54 tRNA(Ser), cytoplasmic + 25 tRNA(Thr), cytoplasmic + 16 tRNA(Asp), cytoplasmic + KLMA 20221 peptide + 16 s_1583 + 18 s_1591  (cytoplasm)

14943. r_KLMA_20243_peptide_translation
   303 ATP + 606 H2O + 303 GTP + 12 Val-tRNA(Val) + 5 Ile-tRNA(Ile) + 13 Leu-tRNA(Leu) + Trp-tRNA(Trp) + 7 Met-tRNA(Met) + 2 Cys-tRNA(Cys) + 4 His-tRNA(His) + 3 Tyr-tRNA(Tyr) + 10 Ala-tRNA(Ala) + 2 Asn-tRNA(Asn) + 6 Gln-tRNA(Gln) + 13 Gly-tRNA(Gly) + 10 Lys-tRNA(Lys) + 8 Phe-tRNA(Phe) + 8 Pro-tRNA(Pro) + 20 Ser-tRNA(Ser) + 6 Thr-tRNA(Thr) + 6 Asp-tRNA(Asp) + 8 s_0428 + 7 s_0748 -> 606 H+ + 303 ADP + 606 phosphate + 303 GDP + 12 tRNA(Val), cytoplasmic + 5 tRNA(Ile), cytoplasmic + 13 tRNA(Leu), cytoplasmic + tRNA(Trp), cytoplasmic + 7 tRNA(Met), cytoplasmic + 2 tRNA(Cys), cytoplasmic + 4 tRNA(His), cytoplasmic + 3 tRNA(Tyr), cytoplasmic + 10 tRNA(Ala), cytoplasmic + 2 tRNA(Asn), cytoplasmic + 6 tRNA(Gln), cytoplasmic + 13 tRNA(Gly), cytoplasmic + 10 tRNA(Lys), cytoplasmic + 8 tRNA(Phe), cytoplasmic + 8 tRNA(Pro), cytoplasmic + 20 tRNA(Ser), cytoplasmic + 6 tRNA(Thr), cytoplasmic + 6 tRNA(Asp), cytoplasmic + KLMA 20243 peptide + 8 s_1583 + 7 s_1591  (cytoplasm)

14944. r_KLMA_20244_peptide_translation
   751 ATP + 1502 H2O + 751 GTP + 21 Val-tRNA(Val) + 20 Ile-tRNA(Ile) + 48 Leu-tRNA(Leu) + 12 Trp-tRNA(Trp) + 15 Met-tRNA(Met) + 11 Cys-tRNA(Cys) + 2 His-tRNA(His) + 15 Tyr-tRNA(Tyr) + 34 Ala-tRNA(Ala) + 10 Asn-tRNA(Asn) + 12 Gln-tRNA(Gln) + 39 Gly-tRNA(Gly) + 20 Lys-tRNA(Lys) + 19 Phe-tRNA(Phe) + 17 Pro-tRNA(Pro) + 25 Ser-tRNA(Ser) + 19 Thr-tRNA(Thr) + 13 Asp-tRNA(Asp) + 15 s_0428 + 8 s_0748 -> 1502 H+ + 751 ADP + 1502 phosphate + 751 GDP + 21 tRNA(Val), cytoplasmic + 20 tRNA(Ile), cytoplasmic + 48 tRNA(Leu), cytoplasmic + 12 tRNA(Trp), cytoplasmic + 15 tRNA(Met), cytoplasmic + 11 tRNA(Cys), cytoplasmic + 2 tRNA(His), cytoplasmic + 15 tRNA(Tyr), cytoplasmic + 34 tRNA(Ala), cytoplasmic + 10 tRNA(Asn), cytoplasmic + 12 tRNA(Gln), cytoplasmic + 39 tRNA(Gly), cytoplasmic + 20 tRNA(Lys), cytoplasmic + 19 tRNA(Phe), cytoplasmic + 17 tRNA(Pro), cytoplasmic + 25 tRNA(Ser), cytoplasmic + 19 tRNA(Thr), cytoplasmic + 13 tRNA(Asp), cytoplasmic + KLMA 20244 peptide + 15 s_1583 + 8 s_1591  (cytoplasm)

14945. r_KLMA_20246_peptide_translation
   797 ATP + 1594 H2O + 797 GTP + 20 Val-tRNA(Val) + 17 Ile-tRNA(Ile) + 43 Leu-tRNA(Leu) + 6 Trp-tRNA(Trp) + 7 Met-tRNA(Met) + 4 Cys-tRNA(Cys) + 7 His-tRNA(His) + 12 Tyr-tRNA(Tyr) + 30 Ala-tRNA(Ala) + 17 Asn-tRNA(Asn) + 15 Gln-tRNA(Gln) + 19 Gly-tRNA(Gly) + 31 Lys-tRNA(Lys) + 20 Phe-tRNA(Phe) + 17 Pro-tRNA(Pro) + 36 Ser-tRNA(Ser) + 31 Thr-tRNA(Thr) + 23 Asp-tRNA(Asp) + 12 s_0428 + 31 s_0748 -> 1594 H+ + 797 ADP + 1594 phosphate + 797 GDP + 20 tRNA(Val), cytoplasmic + 17 tRNA(Ile), cytoplasmic + 43 tRNA(Leu), cytoplasmic + 6 tRNA(Trp), cytoplasmic + 7 tRNA(Met), cytoplasmic + 4 tRNA(Cys), cytoplasmic + 7 tRNA(His), cytoplasmic + 12 tRNA(Tyr), cytoplasmic + 30 tRNA(Ala), cytoplasmic + 17 tRNA(Asn), cytoplasmic + 15 tRNA(Gln), cytoplasmic + 19 tRNA(Gly), cytoplasmic + 31 tRNA(Lys), cytoplasmic + 20 tRNA(Phe), cytoplasmic + 17 tRNA(Pro), cytoplasmic + 36 tRNA(Ser), cytoplasmic + 31 tRNA(Thr), cytoplasmic + 23 tRNA(Asp), cytoplasmic + KLMA 20246 peptide + 12 s_1583 + 31 s_1591  (cytoplasm)

14946. r_KLMA_20256_peptide_translation
   1809 ATP + 3618 H2O + 1809 GTP + 53 Val-tRNA(Val) + 70 Ile-tRNA(Ile) + 80 Leu-tRNA(Leu) + 17 Trp-tRNA(Trp) + 15 Met-tRNA(Met) + 5 Cys-tRNA(Cys) + 23 His-tRNA(His) + 36 Tyr-tRNA(Tyr) + 53 Ala-tRNA(Ala) + 49 Asn-tRNA(Asn) + 44 Gln-tRNA(Gln) + 55 Gly-tRNA(Gly) + 59 Lys-tRNA(Lys) + 41 Phe-tRNA(Phe) + 36 Pro-tRNA(Pro) + 54 Ser-tRNA(Ser) + 45 Thr-tRNA(Thr) + 60 Asp-tRNA(Asp) + 44 s_0428 + 65 s_0748 -> 3618 H+ + 1809 ADP + 3618 phosphate + 1809 GDP + 53 tRNA(Val), cytoplasmic + 70 tRNA(Ile), cytoplasmic + 80 tRNA(Leu), cytoplasmic + 17 tRNA(Trp), cytoplasmic + 15 tRNA(Met), cytoplasmic + 5 tRNA(Cys), cytoplasmic + 23 tRNA(His), cytoplasmic + 36 tRNA(Tyr), cytoplasmic + 53 tRNA(Ala), cytoplasmic + 49 tRNA(Asn), cytoplasmic + 44 tRNA(Gln), cytoplasmic + 55 tRNA(Gly), cytoplasmic + 59 tRNA(Lys), cytoplasmic + 41 tRNA(Phe), cytoplasmic + 36 tRNA(Pro), cytoplasmic + 54 tRNA(Ser), cytoplasmic + 45 tRNA(Thr), cytoplasmic + 60 tRNA(Asp), cytoplasmic + KLMA 20256 peptide + 44 s_1583 + 65 s_1591  (cytoplasm)

14947. r_KLMA_20258_peptide_translation
   1059 ATP + 2118 H2O + 1059 GTP + 35 Val-tRNA(Val) + 40 Ile-tRNA(Ile) + 54 Leu-tRNA(Leu) + 10 Trp-tRNA(Trp) + 17 Met-tRNA(Met) + 9 Cys-tRNA(Cys) + 8 His-tRNA(His) + 19 Tyr-tRNA(Tyr) + 42 Ala-tRNA(Ala) + 21 Asn-tRNA(Asn) + 24 Gln-tRNA(Gln) + 43 Gly-tRNA(Gly) + 20 Lys-tRNA(Lys) + 36 Phe-tRNA(Phe) + 22 Pro-tRNA(Pro) + 44 Ser-tRNA(Ser) + 24 Thr-tRNA(Thr) + 16 Asp-tRNA(Asp) + 24 s_0428 + 21 s_0748 -> 2118 H+ + 1059 ADP + 2118 phosphate + 1059 GDP + 35 tRNA(Val), cytoplasmic + 40 tRNA(Ile), cytoplasmic + 54 tRNA(Leu), cytoplasmic + 10 tRNA(Trp), cytoplasmic + 17 tRNA(Met), cytoplasmic + 9 tRNA(Cys), cytoplasmic + 8 tRNA(His), cytoplasmic + 19 tRNA(Tyr), cytoplasmic + 42 tRNA(Ala), cytoplasmic + 21 tRNA(Asn), cytoplasmic + 24 tRNA(Gln), cytoplasmic + 43 tRNA(Gly), cytoplasmic + 20 tRNA(Lys), cytoplasmic + 36 tRNA(Phe), cytoplasmic + 22 tRNA(Pro), cytoplasmic + 44 tRNA(Ser), cytoplasmic + 24 tRNA(Thr), cytoplasmic + 16 tRNA(Asp), cytoplasmic + KLMA 20258 peptide + 24 s_1583 + 21 s_1591  (cytoplasm)

14948. r_KLMA_20259_peptide_translation
   997 ATP + 1994 H2O + 997 GTP + 27 Val-tRNA(Val) + 37 Ile-tRNA(Ile) + 38 Leu-tRNA(Leu) + 8 Trp-tRNA(Trp) + 11 Met-tRNA(Met) + 5 Cys-tRNA(Cys) + 13 His-tRNA(His) + 20 Tyr-tRNA(Tyr) + 27 Ala-tRNA(Ala) + 13 Asn-tRNA(Asn) + 17 Gln-tRNA(Gln) + 37 Gly-tRNA(Gly) + 36 Lys-tRNA(Lys) + 28 Phe-tRNA(Phe) + 30 Pro-tRNA(Pro) + 42 Ser-tRNA(Ser) + 25 Thr-tRNA(Thr) + 32 Asp-tRNA(Asp) + 17 s_0428 + 35 s_0748 -> 1994 H+ + 997 ADP + 1994 phosphate + 997 GDP + 27 tRNA(Val), cytoplasmic + 37 tRNA(Ile), cytoplasmic + 38 tRNA(Leu), cytoplasmic + 8 tRNA(Trp), cytoplasmic + 11 tRNA(Met), cytoplasmic + 5 tRNA(Cys), cytoplasmic + 13 tRNA(His), cytoplasmic + 20 tRNA(Tyr), cytoplasmic + 27 tRNA(Ala), cytoplasmic + 13 tRNA(Asn), cytoplasmic + 17 tRNA(Gln), cytoplasmic + 37 tRNA(Gly), cytoplasmic + 36 tRNA(Lys), cytoplasmic + 28 tRNA(Phe), cytoplasmic + 30 tRNA(Pro), cytoplasmic + 42 tRNA(Ser), cytoplasmic + 25 tRNA(Thr), cytoplasmic + 32 tRNA(Asp), cytoplasmic + KLMA 20259 peptide + 17 s_1583 + 35 s_1591  (cytoplasm)

14949. r_KLMA_20262_peptide_translation
   551 ATP + 1102 H2O + 551 GTP + 17 Val-tRNA(Val) + 18 Ile-tRNA(Ile) + 32 Leu-tRNA(Leu) + Trp-tRNA(Trp) + 6 Met-tRNA(Met) + 3 Cys-tRNA(Cys) + 7 His-tRNA(His) + 4 Tyr-tRNA(Tyr) + 15 Ala-tRNA(Ala) + 7 Asn-tRNA(Asn) + 6 Gln-tRNA(Gln) + 21 Gly-tRNA(Gly) + 12 Lys-tRNA(Lys) + 29 Phe-tRNA(Phe) + 15 Pro-tRNA(Pro) + 31 Ser-tRNA(Ser) + 12 Thr-tRNA(Thr) + 17 Asp-tRNA(Asp) + 14 s_0428 + 8 s_0748 -> 1102 H+ + 551 ADP + 1102 phosphate + 551 GDP + 17 tRNA(Val), cytoplasmic + 18 tRNA(Ile), cytoplasmic + 32 tRNA(Leu), cytoplasmic + tRNA(Trp), cytoplasmic + 6 tRNA(Met), cytoplasmic + 3 tRNA(Cys), cytoplasmic + 7 tRNA(His), cytoplasmic + 4 tRNA(Tyr), cytoplasmic + 15 tRNA(Ala), cytoplasmic + 7 tRNA(Asn), cytoplasmic + 6 tRNA(Gln), cytoplasmic + 21 tRNA(Gly), cytoplasmic + 12 tRNA(Lys), cytoplasmic + 29 tRNA(Phe), cytoplasmic + 15 tRNA(Pro), cytoplasmic + 31 tRNA(Ser), cytoplasmic + 12 tRNA(Thr), cytoplasmic + 17 tRNA(Asp), cytoplasmic + KLMA 20262 peptide + 14 s_1583 + 8 s_1591  (cytoplasm)

14950. r_KLMA_20263_peptide_translation
   1473 ATP + 2946 H2O + 1473 GTP + 37 Val-tRNA(Val) + 48 Ile-tRNA(Ile) + 80 Leu-tRNA(Leu) + 8 Trp-tRNA(Trp) + 18 Met-tRNA(Met) + 7 Cys-tRNA(Cys) + 19 His-tRNA(His) + 29 Tyr-tRNA(Tyr) + 40 Ala-tRNA(Ala) + 31 Asn-tRNA(Asn) + 34 Gln-tRNA(Gln) + 52 Gly-tRNA(Gly) + 54 Lys-tRNA(Lys) + 37 Phe-tRNA(Phe) + 26 Pro-tRNA(Pro) + 45 Ser-tRNA(Ser) + 57 Thr-tRNA(Thr) + 48 Asp-tRNA(Asp) + 30 s_0428 + 36 s_0748 -> 2946 H+ + 1473 ADP + 2946 phosphate + 1473 GDP + 37 tRNA(Val), cytoplasmic + 48 tRNA(Ile), cytoplasmic + 80 tRNA(Leu), cytoplasmic + 8 tRNA(Trp), cytoplasmic + 18 tRNA(Met), cytoplasmic + 7 tRNA(Cys), cytoplasmic + 19 tRNA(His), cytoplasmic + 29 tRNA(Tyr), cytoplasmic + 40 tRNA(Ala), cytoplasmic + 31 tRNA(Asn), cytoplasmic + 34 tRNA(Gln), cytoplasmic + 52 tRNA(Gly), cytoplasmic + 54 tRNA(Lys), cytoplasmic + 37 tRNA(Phe), cytoplasmic + 26 tRNA(Pro), cytoplasmic + 45 tRNA(Ser), cytoplasmic + 57 tRNA(Thr), cytoplasmic + 48 tRNA(Asp), cytoplasmic + KLMA 20263 peptide + 30 s_1583 + 36 s_1591  (cytoplasm)

14951. r_KLMA_20272_peptide_translation
   1777 ATP + 3554 H2O + 1777 GTP + 50 Val-tRNA(Val) + 65 Ile-tRNA(Ile) + 74 Leu-tRNA(Leu) + 21 Trp-tRNA(Trp) + 20 Met-tRNA(Met) + 5 Cys-tRNA(Cys) + 24 His-tRNA(His) + 43 Tyr-tRNA(Tyr) + 41 Ala-tRNA(Ala) + 57 Asn-tRNA(Asn) + 29 Gln-tRNA(Gln) + 41 Gly-tRNA(Gly) + 56 Lys-tRNA(Lys) + 51 Phe-tRNA(Phe) + 50 Pro-tRNA(Pro) + 60 Ser-tRNA(Ser) + 50 Thr-tRNA(Thr) + 64 Asp-tRNA(Asp) + 42 s_0428 + 45 s_0748 -> 3554 H+ + 1777 ADP + 3554 phosphate + 1777 GDP + 50 tRNA(Val), cytoplasmic + 65 tRNA(Ile), cytoplasmic + 74 tRNA(Leu), cytoplasmic + 21 tRNA(Trp), cytoplasmic + 20 tRNA(Met), cytoplasmic + 5 tRNA(Cys), cytoplasmic + 24 tRNA(His), cytoplasmic + 43 tRNA(Tyr), cytoplasmic + 41 tRNA(Ala), cytoplasmic + 57 tRNA(Asn), cytoplasmic + 29 tRNA(Gln), cytoplasmic + 41 tRNA(Gly), cytoplasmic + 56 tRNA(Lys), cytoplasmic + 51 tRNA(Phe), cytoplasmic + 50 tRNA(Pro), cytoplasmic + 60 tRNA(Ser), cytoplasmic + 50 tRNA(Thr), cytoplasmic + 64 tRNA(Asp), cytoplasmic + KLMA 20272 peptide + 42 s_1583 + 45 s_1591  (cytoplasm)

14952. r_KLMA_20276_peptide_translation
   1233 ATP + 2466 H2O + 1233 GTP + 35 Val-tRNA(Val) + 38 Ile-tRNA(Ile) + 66 Leu-tRNA(Leu) + 13 Trp-tRNA(Trp) + 13 Met-tRNA(Met) + 12 Cys-tRNA(Cys) + 17 His-tRNA(His) + 22 Tyr-tRNA(Tyr) + 30 Ala-tRNA(Ala) + 29 Asn-tRNA(Asn) + 27 Gln-tRNA(Gln) + 31 Gly-tRNA(Gly) + 35 Lys-tRNA(Lys) + 25 Phe-tRNA(Phe) + 35 Pro-tRNA(Pro) + 49 Ser-tRNA(Ser) + 28 Thr-tRNA(Thr) + 41 Asp-tRNA(Asp) + 25 s_0428 + 45 s_0748 -> 2466 H+ + 1233 ADP + 2466 phosphate + 1233 GDP + 35 tRNA(Val), cytoplasmic + 38 tRNA(Ile), cytoplasmic + 66 tRNA(Leu), cytoplasmic + 13 tRNA(Trp), cytoplasmic + 13 tRNA(Met), cytoplasmic + 12 tRNA(Cys), cytoplasmic + 17 tRNA(His), cytoplasmic + 22 tRNA(Tyr), cytoplasmic + 30 tRNA(Ala), cytoplasmic + 29 tRNA(Asn), cytoplasmic + 27 tRNA(Gln), cytoplasmic + 31 tRNA(Gly), cytoplasmic + 35 tRNA(Lys), cytoplasmic + 25 tRNA(Phe), cytoplasmic + 35 tRNA(Pro), cytoplasmic + 49 tRNA(Ser), cytoplasmic + 28 tRNA(Thr), cytoplasmic + 41 tRNA(Asp), cytoplasmic + KLMA 20276 peptide + 25 s_1583 + 45 s_1591  (cytoplasm)

14953. r_KLMA_20278_peptide_translation
   707 ATP + 1414 H2O + 707 GTP + 31 Val-tRNA(Val) + 22 Ile-tRNA(Ile) + 25 Leu-tRNA(Leu) + Trp-tRNA(Trp) + 12 Met-tRNA(Met) + Cys-tRNA(Cys) + 2 His-tRNA(His) + 13 Tyr-tRNA(Tyr) + 38 Ala-tRNA(Ala) + 11 Asn-tRNA(Asn) + 13 Gln-tRNA(Gln) + 22 Gly-tRNA(Gly) + 18 Lys-tRNA(Lys) + 18 Phe-tRNA(Phe) + 16 Pro-tRNA(Pro) + 25 Ser-tRNA(Ser) + 21 Thr-tRNA(Thr) + 19 Asp-tRNA(Asp) + 17 s_0428 + 28 s_0748 -> 1414 H+ + 707 ADP + 1414 phosphate + 707 GDP + 31 tRNA(Val), cytoplasmic + 22 tRNA(Ile), cytoplasmic + 25 tRNA(Leu), cytoplasmic + tRNA(Trp), cytoplasmic + 12 tRNA(Met), cytoplasmic + tRNA(Cys), cytoplasmic + 2 tRNA(His), cytoplasmic + 13 tRNA(Tyr), cytoplasmic + 38 tRNA(Ala), cytoplasmic + 11 tRNA(Asn), cytoplasmic + 13 tRNA(Gln), cytoplasmic + 22 tRNA(Gly), cytoplasmic + 18 tRNA(Lys), cytoplasmic + 18 tRNA(Phe), cytoplasmic + 16 tRNA(Pro), cytoplasmic + 25 tRNA(Ser), cytoplasmic + 21 tRNA(Thr), cytoplasmic + 19 tRNA(Asp), cytoplasmic + KLMA 20278 peptide + 17 s_1583 + 28 s_1591  (cytoplasm)